Pathway: Metabolic pathways - Burkholderia savannae (part 3 of 10)
KEGG pathway bsav01100
Organism: Burkholderia savannae (Prokaryotes > Bacteria > Betaproteobacteria > Burkholderia)
Genes are placed on KEGG's reference pathway by orthology. The organism may not use every step.

## Benzoate degradation, benzoate => catechol / methylbenzoate => methylcatechol (module M00551, complete in this genome)
Step 5: New starting compound: o-Toluate <=> 1,2-Dihydroxy-6-methylcyclohexa-3,5-dienecarboxylate. o-Toluate + Oxygen + NADH + H+ <=> 1,2-Dihydroxy-6-methylcyclohexa-3,5-dienecarboxylate + NAD+ (R05428, EC 1.14.12.-). Catalysed by benzoate/toluate 1,2-dioxygenase subunit alpha: WS86_28710; benzoate/toluate 1,2-dioxygenase subunit beta: WS86_28715; benzoate/toluate 1,2-dioxygenase reductase component: WS86_28720.
Step 6: 1,2-Dihydroxy-6-methylcyclohexa-3,5-dienecarboxylate <=> 2,3-Dihydroxytoluene. 1,2-Dihydroxy-6-methylcyclohexa-3,5-dienecarboxylate + NAD+ <=> 2,3-Dihydroxytoluene + NADH + CO2 + H+ (R05314, EC 1.3.1.68). Catalysed by dihydroxycyclohexadiene carboxylate dehydrogenase: benD.
Step 7: New starting compound: m-Methylbenzoate <=> 1,6-Dihydroxy-5-methylcyclohexa-2,4-dienecarboxylate. m-Methylbenzoate + NADH + Oxygen + H+ <=> 1,6-Dihydroxy-5-methylcyclohexa-2,4-dienecarboxylate + NAD+ (R05665, EC 1.14.12.-). Catalysed by benzoate/toluate 1,2-dioxygenase subunit alpha: WS86_28710; benzoate/toluate 1,2-dioxygenase subunit beta: WS86_28715; benzoate/toluate 1,2-dioxygenase reductase component: WS86_28720.
Step 8: 1,6-Dihydroxy-5-methylcyclohexa-2,4-dienecarboxylate <=> 2,3-Dihydroxytoluene. 1,6-Dihydroxy-5-methylcyclohexa-2,4-dienecarboxylate + NAD+ <=> 2,3-Dihydroxytoluene + CO2 + NADH + H+ (R05309, EC 1.3.1.-). Catalysed by dihydroxycyclohexadiene carboxylate dehydrogenase: benD.

## Ubiquinone biosynthesis, O2-independent, prokaryotes, chorismate (+ polyprenyl-PP) => ubiquinol (module M00989, complete in this genome)
Step 1: Chorismate <=> 4-Hydroxybenzoate. Reaction R01302 (WS86_13310), as in step 1 of module M00117.
Step 2: 4-Hydroxybenzoate + all-trans-Polyprenyl diphosphate <=> 4-Hydroxy-3-polyprenylbenzoate. Reaction R05000 (WS86_03945), as in step 2 of module M00117.
Step 3: 4-Hydroxy-3-polyprenylbenzoate <=> 2-Polyprenylphenol. Reaction R04985 (WS86_05120, WS86_02805), as in step 3 of module M00117.
Step 4: 2-Polyprenylphenol <=> 2-Polyprenyl-6-hydroxyphenol. 2-Polyprenylphenol + Prephenate + Acceptor <=> 2-Polyprenyl-6-hydroxyphenol + Phenylpyruvate + CO2 + Reduced acceptor (R13439, EC 1.97.1.15). Catalysed by 2-(all-trans-polyprenyl)phenol 6-hydroxylase (prephenate) UbiU: WS86_06690; 2-(all-trans-polyprenyl)phenol 6-hydroxylase (prephenate) UbiV: WS86_06695.
Step 5: 2-Polyprenyl-6-hydroxyphenol <=> 2-Polyprenyl-6-methoxyphenol. Reaction R08769 (WS86_05730), as in step 5 of module M00117.
Step 6: 2-Polyprenyl-6-methoxyphenol <=> 2-Methoxy-6-all-trans-polyprenyl-1,4-benzoquinol. 2-Polyprenyl-6-methoxyphenol + Prephenate + Acceptor <=> 2-Methoxy-6-all-trans-polyprenyl-1,4-benzoquinol + Phenylpyruvate + CO2 + Reduced acceptor (R13440, EC 1.97.1.15). Catalysed by 2-(all-trans-polyprenyl)phenol 6-hydroxylase (prephenate) UbiU: WS86_06690; 2-(all-trans-polyprenyl)phenol 6-hydroxylase (prephenate) UbiV: WS86_06695.
Step 7: 2-Methoxy-6-all-trans-polyprenyl-1,4-benzoquinol <=> 5-Methoxy-2-methyl-3-(all-trans-polyprenyl)benzene-1,4-diol. Reaction R09737 (WS86_15810), as in step 7 of module M00117.
Step 8: 5-Methoxy-2-methyl-3-(all-trans-polyprenyl)benzene-1,4-diol <=> 3-Demethylubiquinol. 5-Methoxy-2-methyl-3-(all-trans-polyprenyl)benzene-1,4-diol + Prephenate + Acceptor <=> 3-Demethylubiquinol + Phenylpyruvate + CO2 + Reduced acceptor (R13441, EC 1.97.1.15). Catalysed by 2-(all-trans-polyprenyl)phenol 6-hydroxylase (prephenate) UbiU: WS86_06690; 2-(all-trans-polyprenyl)phenol 6-hydroxylase (prephenate) UbiV: WS86_06695.
Step 9: 3-Demethylubiquinol <=> Ubiquinol. Reaction R12657 (WS86_05730), as in step 9 of module M00117.

## PreQ1 biosynthesis, GTP => 7-Aminomethyl-7-deazaguanine (module M00988, complete in this genome)
Step 1: GTP <=> Formamidopyrimidine nucleoside triphosphate. Reaction R00428 (WS86_30705, WS86_27915), as in step 1 of module M00126.
Step 2: Formamidopyrimidine nucleoside triphosphate <=> 2,5-Diaminopyrimidine nucleoside triphosphate. Reaction R05046 (WS86_30705, WS86_27915), as in step 2 of module M00126.
Step 3: 2,5-Diaminopyrimidine nucleoside triphosphate <=> 2,5-Diamino-6-(5'-triphosphoryl-3',4'-trihydroxy-2'-oxopentyl)-amino-4-oxopyrimidine. Reaction R05048 (WS86_30705, WS86_27915), as in step 3 of module M00126.
Step 4: 2,5-Diamino-6-(5'-triphosphoryl-3',4'-trihydroxy-2'-oxopentyl)-amino-4-oxopyrimidine <=> 7,8-Dihydroneopterin 3'-triphosphate. Reaction R04639 (WS86_30705, WS86_27915), as in step 4 of module M00126.
Step 5: 7,8-Dihydroneopterin 3'-triphosphate <=> 6-Carboxy-5,6,7,8-tetrahydropterin. 7,8-Dihydroneopterin 3'-triphosphate + H2O <=> 6-Carboxy-5,6,7,8-tetrahydropterin + Acetaldehyde + Triphosphate (R09959, EC 4.1.2.50). Catalysed by 6-pyruvoyltetrahydropterin/6-carboxytetrahydropterin synthase: WS86_18360.
Step 6: 6-Carboxy-5,6,7,8-tetrahydropterin <=> 7-Carboxy-7-carbaguanine. 6-Carboxy-5,6,7,8-tetrahydropterin <=> 7-Carboxy-7-carbaguanine + Ammonia (R10002, EC 4.3.99.3). Catalysed by 7-carboxy-7-deazaguanine synthase: WS86_18365.
Step 7: 7-Carboxy-7-carbaguanine <=> 7-Cyano-7-carbaguanine. 2 ATP + Ammonia + 7-Carboxy-7-carbaguanine <=> 2 AMP + 2 Diphosphate + 7-Cyano-7-carbaguanine (R09978, EC 6.3.4.20). Catalysed by 7-cyano-7-deazaguanine synthase: WS86_18370.
Step 8: 7-Cyano-7-carbaguanine <=> 7-Aminomethyl-7-carbaguanine. 7-Aminomethyl-7-carbaguanine + 2 NADP+ <=> 7-Cyano-7-carbaguanine + 2 NADPH + 2 H+ (R07605, EC 1.7.1.13). Catalysed by 7-cyano-7-deazaguanine reductase: WS86_15835, WS86_26600.

## Shikimate pathway, phosphoenolpyruvate + erythrose-4P => chorismate (module M00022, complete in this genome)
Step 1: Phosphoenolpyruvate + D-Erythrose 4-phosphate <=> 2-Dehydro-3-deoxy-D-arabino-heptonate 7-phosphate. Phosphoenolpyruvate + D-Erythrose 4-phosphate + H2O <=> 2-Dehydro-3-deoxy-D-arabino-heptonate 7-phosphate + Orthophosphate (R01826, EC 2.5.1.54). Catalysed by 3-deoxy-7-phosphoheptulonate synthase: WS86_01800, WS86_04035, WS86_15285, WS86_25635.
Step 2: 2-Dehydro-3-deoxy-D-arabino-heptonate 7-phosphate <=> 3-Dehydroquinate. 2-Dehydro-3-deoxy-D-arabino-heptonate 7-phosphate <=> 3-Dehydroquinate + Orthophosphate (R03083, EC 4.2.3.4). Catalysed by 3-dehydroquinate synthase: WS86_02320.
Step 3: 3-Dehydroquinate <=> 3-Dehydroshikimate. 3-Dehydroquinate <=> 3-Dehydroshikimate + H2O (R03084, EC 4.2.1.10). Catalysed by 3-dehydroquinate dehydratase II: WS86_03320, WS86_20540.
Step 4: 3-Dehydroshikimate <=> Shikimate. Shikimate + NADP+ <=> 3-Dehydroshikimate + NADPH + H+ (R02413, EC 1.1.1.25). Catalysed by shikimate dehydrogenase: aroE (WS86_03350).
Step 5: Shikimate <=> Shikimate 3-phosphate. ATP + Shikimate <=> ADP + Shikimate 3-phosphate (R02412, EC 2.7.1.71). Catalysed by shikimate kinase: WS86_02315.
Step 6: Shikimate 3-phosphate <=> 5-O-(1-Carboxyvinyl)-3-phosphoshikimate. Phosphoenolpyruvate + Shikimate 3-phosphate <=> Orthophosphate + 5-O-(1-Carboxyvinyl)-3-phosphoshikimate (R03460, EC 2.5.1.19). Catalysed by 3-phosphoshikimate 1-carboxyvinyltransferase: WS86_05760.
Step 7: 5-O-(1-Carboxyvinyl)-3-phosphoshikimate <=> Chorismate. 5-O-(1-Carboxyvinyl)-3-phosphoshikimate <=> Chorismate + Orthophosphate (R01714, EC 4.2.3.5). Catalysed by chorismate synthase: WS86_10780.

## Betaine degradation, bacteria, betaine => pyruvate (module M00975, complete in this genome)
Step 1: Betaine <=> N,N-Dimethylglycine. Betaine + NADH + H+ + Oxygen <=> N,N-Dimethylglycine + NAD+ + Formaldehyde + H2O (R13016, EC 1.14.13.251). Catalysed by glycine betaine monooxygenase A: WS86_21455; glycine betaine monooxygenase B: WS86_21460.
Step 2: N,N-Dimethylglycine <=> Sarcosine. N,N-Dimethylglycine + 2 Oxidized ferredoxin + H2O <=> Sarcosine + Formaldehyde + 2 Reduced ferredoxin + 2 H+ (R13028, EC 1.5.7.3). Catalysed by N,N-dimethylglycine/sarcosine dehydrogenase: WS86_21435; N,N-dimethylglycine/sarcosine dehydrogenase ferredoxin subunit: WS86_21440; N,N-dimethylglycine/sarcosine catabolism electron transfer flavoprotein subunit alpha: WS86_21445; N,N-dimethylglycine/sarcosine catabolism electron transfer flavoprotein subunit beta: WS86_21450.
Step 3: Sarcosine <=> Glycine. Sarcosine + H2O + Oxygen <=> Glycine + Formaldehyde + Hydrogen peroxide (R00610, EC 1.5.3.1). Catalysed by sarcosine oxidase, subunit alpha: WS86_26105; sarcosine oxidase, subunit beta: WS86_26115; sarcosine oxidase, subunit delta: WS86_26110; sarcosine oxidase, subunit gamma: WS86_26100. Alternatively: Sarcosine + Tetrahydrofolate + Oxygen <=> Glycine + 5,10-Methylenetetrahydrofolate + Hydrogen peroxide (R12967, EC 1.5.3.24). Catalysed by sarcosine oxidase, subunit alpha: WS86_26105; sarcosine oxidase, subunit beta: WS86_26115; sarcosine oxidase, subunit delta: WS86_26110; sarcosine oxidase, subunit gamma: WS86_26100. Alternatively: Sarcosine + 2 Oxidized ferredoxin + H2O <=> Glycine + Formaldehyde + 2 Reduced ferredoxin + 2 H+ (R13029, EC 1.5.7.3). Catalysed by N,N-dimethylglycine/sarcosine dehydrogenase: WS86_21435; N,N-dimethylglycine/sarcosine dehydrogenase ferredoxin subunit: WS86_21440; N,N-dimethylglycine/sarcosine catabolism electron transfer flavoprotein subunit alpha: WS86_21445; N,N-dimethylglycine/sarcosine catabolism electron transfer flavoprotein subunit beta: WS86_21450.
Step 4: Glycine <=> L-Serine. 5,10-Methylenetetrahydrofolate + Glycine + H2O <=> Tetrahydrofolate + L-Serine (R00945, EC 2.1.2.1). Catalysed by glycine hydroxymethyltransferase: glyA (WS86_04465), glyA (WS86_21420).
Step 5: L-Serine <=> Pyruvate. L-Serine <=> Pyruvate + Ammonia (R00220, EC 4.3.1.17, 4.3.1.19). Catalysed by L-serine dehydratase: WS86_01155, WS86_26120; threonine dehydratase: WS86_08025, WS86_15830, WS86_25545.

## UDP-MurNAc biosynthesis, Fru-6P => UDP-MurNAc (module M00995, complete in this genome)
Step 1: D-Fructose 6-phosphate <=> D-Glucosamine 6-phosphate. L-Glutamine + D-Fructose 6-phosphate <=> L-Glutamate + D-Glucosamine 6-phosphate (R00768, EC 2.6.1.16). Catalysed by glutamine---fructose-6-phosphate transaminase (isomerizing): WS86_16380, WS86_17515, WS86_29240.
Step 2: D-Glucosamine 6-phosphate <=> alpha-D-Glucosamine 1-phosphate. alpha-D-Glucosamine 1-phosphate <=> D-Glucosamine 6-phosphate (R02060, EC 5.4.2.10). Catalysed by phosphoglucosamine mutase: glmM (WS86_11890).
Step 3: alpha-D-Glucosamine 1-phosphate <=> N-Acetyl-alpha-D-glucosamine 1-phosphate. Acetyl-CoA + alpha-D-Glucosamine 1-phosphate <=> CoA + N-Acetyl-alpha-D-glucosamine 1-phosphate (R05332, EC 2.3.1.157). Catalysed by bifunctional UDP-N-acetylglucosamine pyrophosphorylase / glucosamine-1-phosphate N-acetyltransferase: WS86_17510.
Step 4: N-Acetyl-alpha-D-glucosamine 1-phosphate <=> UDP-N-acetyl-alpha-D-glucosamine. UTP + N-Acetyl-alpha-D-glucosamine 1-phosphate <=> Diphosphate + UDP-N-acetyl-alpha-D-glucosamine (R00416, EC 2.7.7.23). Catalysed by bifunctional UDP-N-acetylglucosamine pyrophosphorylase / glucosamine-1-phosphate N-acetyltransferase: WS86_17510.
Step 5: UDP-N-acetyl-alpha-D-glucosamine <=> UDP-N-acetyl-3-(1-carboxyvinyl)-D-glucosamine. Phosphoenolpyruvate + UDP-N-acetyl-alpha-D-glucosamine <=> UDP-N-acetyl-3-(1-carboxyvinyl)-D-glucosamine + Orthophosphate (R00660, EC 2.5.1.7). Catalysed by UDP-N-acetylglucosamine 1-carboxyvinyltransferase: WS86_02465, WS86_23645.
Step 6: UDP-N-acetyl-3-(1-carboxyvinyl)-D-glucosamine <=> UDP-N-acetylmuramate. UDP-N-acetylmuramate + NAD+ <=> UDP-N-acetyl-3-(1-carboxyvinyl)-D-glucosamine + NADH + H+ (R03191, EC 1.3.1.98). Catalysed by UDP-N-acetylmuramate dehydrogenase: WS86_14620. Alternatively: UDP-N-acetylmuramate + NADP+ <=> UDP-N-acetyl-3-(1-carboxyvinyl)-D-glucosamine + NADPH + H+ (R03192, EC 1.3.1.98). Catalysed by UDP-N-acetylmuramate dehydrogenase: WS86_14620.

## Tryptophan biosynthesis, chorismate => tryptophan (module M00023, complete in this genome)
Step 1: Chorismate <=> Anthranilate. Chorismate + Ammonia <=> Anthranilate + Pyruvate + H2O (R00985, EC 4.1.3.27). Catalysed by anthranilate synthase component I: WS86_02950; anthranilate synthase component II: WS86_02945. Alternatively: Chorismate + L-Glutamine <=> Anthranilate + Pyruvate + L-Glutamate (R00986, EC 4.1.3.27). Catalysed by anthranilate synthase component I: WS86_02950; anthranilate synthase component II: WS86_02945.
Step 2: Anthranilate <=> N-(5-Phospho-D-ribosyl)anthranilate. N-(5-Phospho-D-ribosyl)anthranilate + Diphosphate <=> Anthranilate + 5-Phospho-alpha-D-ribose 1-diphosphate (R01073, EC 2.4.2.18). Catalysed by anthranilate phosphoribosyltransferase: trpD (WS86_02940).
Step 3: N-(5-Phospho-D-ribosyl)anthranilate <=> 1-(2-Carboxyphenylamino)-1-deoxy-D-ribulose 5-phosphate (R03509, EC 5.3.1.24). Catalysed by phosphoribosylanthranilate isomerase: WS86_27400.
Step 4: 1-(2-Carboxyphenylamino)-1-deoxy-D-ribulose 5-phosphate <=> Indoleglycerol phosphate. 1-(2-Carboxyphenylamino)-1-deoxy-D-ribulose 5-phosphate <=> Indoleglycerol phosphate + CO2 + H2O (R03508, EC 4.1.1.48). Catalysed by indole-3-glycerol phosphate synthase: trpC (WS86_02935).
Step 5: Indoleglycerol phosphate <=> L-Tryptophan. L-Serine + Indoleglycerol phosphate <=> L-Tryptophan + D-Glyceraldehyde 3-phosphate + H2O (R02722, EC 4.2.1.20). Catalysed by tryptophan synthase alpha chain: WS86_27385; tryptophan synthase beta chain: WS86_27395.

## Ornithine biosynthesis, glutamate => ornithine (module M00028, complete in this genome)
Step 1: L-Glutamate <=> N-Acetyl-L-glutamate. Acetyl-CoA + L-Glutamate <=> CoA + N-Acetyl-L-glutamate (R00259, EC 2.3.1.1). Catalysed by glutamate N-acetyltransferase / amino-acid N-acetyltransferase: argJ (WS86_03145); amino-acid N-acetyltransferase: WS86_06935.
Step 2: N-Acetyl-L-glutamate <=> N-Acetyl-L-glutamate 5-phosphate. ATP + N-Acetyl-L-glutamate <=> ADP + N-Acetyl-L-glutamate 5-phosphate (R02649, EC 2.7.2.8). Catalysed by acetylglutamate kinase: WS86_18255.
Step 3: N-Acetyl-L-glutamate 5-phosphate <=> N-Acetyl-L-glutamate 5-semialdehyde. N-Acetyl-L-glutamate 5-semialdehyde + Orthophosphate + NADP+ <=> N-Acetyl-L-glutamate 5-phosphate + NADPH + H+ (R03443, EC 1.2.1.38). Catalysed by N-acetyl-gamma-glutamyl-phosphate reductase: WS86_01865, WS86_07405.
Step 4: N-Acetyl-L-glutamate 5-semialdehyde <=> N-Acetylornithine. N-Acetylornithine + 2-Oxoglutarate <=> N-Acetyl-L-glutamate 5-semialdehyde + L-Glutamate (R02283, EC 2.6.1.11). Catalysed by acetylornithine/N-succinyldiaminopimelate aminotransferase: argD.
Step 5: N-Acetylornithine <=> L-Ornithine. N-Acetylornithine + H2O <=> Acetate + L-Ornithine (R00669, EC 3.5.1.16). Catalysed by acetylornithine deacetylase: WS86_08030. Alternatively: N-Acetylornithine + L-Glutamate <=> L-Ornithine + N-Acetyl-L-glutamate (R02282, EC 2.3.1.35). Catalysed by glutamate N-acetyltransferase / amino-acid N-acetyltransferase: argJ.

## Glyoxylate cycle (module M00012, complete in this genome)
Step 1: Acetyl-CoA + Oxaloacetate <=> Citrate. Reaction R00351 (gltA, WS86_19805), as in step 1 of module M00009.
Step 2: Citrate <=> cis-Aconitate. Reaction R01325 (acnA), as in step 2 of module M00009.
Step 3: cis-Aconitate <=> Isocitrate. Reaction R01900 (acnA), as in step 2 of module M00009.
Step 4: Isocitrate <=> Glyoxylate. Isocitrate <=> Succinate + Glyoxylate (R00479, EC 4.1.3.1). Catalysed by isocitrate/methylisocitrate lyase: WS86_07555.
Step 5: Acetyl-CoA + Glyoxylate <=> (S)-Malate. (S)-Malate + CoA <=> Acetyl-CoA + H2O + Glyoxylate (R00472, EC 2.3.3.9). Catalysed by malate synthase: WS86_07535, WS86_20520.
Step 6: (S)-Malate <=> Oxaloacetate. Reaction R00342 (WS86_27510), as in step 10 of module M00009.

## Threonine biosynthesis, aspartate => homoserine => threonine (module M00018, complete in this genome)
Step 1: L-Aspartate <=> 4-Phospho-L-aspartate. Reaction R00480 (WS86_07375), as in step 1 of module M00016.
Step 2: 4-Phospho-L-aspartate <=> L-Aspartate 4-semialdehyde. Reaction R02291 (WS86_27415), as in step 2 of module M00016.
Step 3: L-Aspartate 4-semialdehyde <=> L-Homoserine. L-Homoserine + NAD+ <=> L-Aspartate 4-semialdehyde + NADH + H+ (R01773, EC 1.1.1.3). Catalysed by homoserine dehydrogenase: WS86_08565. Alternatively: L-Homoserine + NADP+ <=> L-Aspartate 4-semialdehyde + NADPH + H+ (R01775, EC 1.1.1.3). Catalysed by homoserine dehydrogenase: WS86_08565.
Step 4: L-Homoserine <=> O-Phospho-L-homoserine. ATP + L-Homoserine <=> ADP + O-Phospho-L-homoserine (R01771, EC 2.7.1.39). Catalysed by homoserine kinase type II: WS86_27995.
Step 5: O-Phospho-L-homoserine <=> L-Threonine. O-Phospho-L-homoserine + H2O <=> L-Threonine + Orthophosphate (R01466, EC 4.2.3.1). Catalysed by threonine synthase: WS86_08570.

## Nicotinate degradation, nicotinate => fumarate (module M00622, complete in this genome)
Step 1: Nicotinate <=> 6-Hydroxynicotinate. Nicotinate + H2O + 2 Ferricytochrome <=> 6-Hydroxynicotinate + 2 Ferrocytochrome + 2 H+ (R09473, EC 1.17.2.1). Catalysed by nicotinate dehydrogenase subunit A: WS86_30260; nicotinate dehydrogenase subunit B: WS86_30255, WS86_30290.
Step 2: 6-Hydroxynicotinate <=> 2,5-Dihydroxypyridine. 6-Hydroxynicotinate + NADH + Oxygen + H+ <=> 2,5-Dihydroxypyridine + NAD+ + CO2 + H2O (R08764, EC 1.14.13.114). Catalysed by 6-hydroxynicotinate 3-monooxygenase: WS86_30265.
Step 3: 2,5-Dihydroxypyridine <=> N-Formylmaleamic acid. 2,5-Dihydroxypyridine + Oxygen <=> N-Formylmaleamic acid (R09125, EC 1.13.11.9). Catalysed by 2,5-dihydroxypyridine 5,6-dioxygenase: WS86_30280.
Step 4: N-Formylmaleamic acid <=> Maleamate. N-Formylmaleamic acid + H2O <=> Maleamate + Formate (R09126, EC 3.5.1.106). Catalysed by N-formylmaleamate deformylase: WS86_30275.
Step 5: Maleamate <=> Maleic acid. Maleic acid + Ammonia <=> Maleamate + H2O (R03540, EC 3.5.1.107). Catalysed by maleamate amidohydrolase: WS86_30285.
Step 6: Maleic acid <=> Fumarate (R01087, EC 5.2.1.1). Catalysed by maleate isomerase: WS86_30270.

## Pyrimidine deoxyribonucleotide biosynthesis, UDP => dTTP (module M00938, complete in this genome)
Step 1: UDP <=> dUDP. Reaction R02018 (WS86_03270, WS86_19000, WS86_21065, WS86_03275), as in step 7 of module M00053.
Step 2: dUDP <=> dUTP. Reaction R02331 (WS86_08725), as in step 8 of module M00053.
Step 3: dUTP <=> dUMP. dUTP + H2O <=> dUMP + Diphosphate (R02100, EC 3.6.1.23). Catalysed by dUTP diphosphatase: WS86_14425.
Step 4: dUMP <=> dTMP. dUMP + 5,10-Methylenetetrahydrofolate <=> Dihydrofolate + dTMP (R02101, EC 2.1.1.45). Catalysed by thymidylate synthase: thyA (WS86_05990), WS86_24115.
Step 5: dTMP <=> dTDP. ATP + dTMP <=> ADP + dTDP (R02094, EC 2.7.4.9). Catalysed by dTMP kinase: tmk (WS86_08345).
Step 6: dTDP <=> dTTP. ATP + dTDP <=> ADP + dTTP (R02093, EC 2.7.4.6). Catalysed by nucleoside-diphosphate kinase: WS86_08725.

## Adenine ribonucleotide degradation, AMP => Urate (module M00958, complete in this genome)
Step 1: AMP <=> IMP. Reaction R00181. No gene is listed for this step.
Step 2: IMP <=> Inosine. IMP + H2O <=> Inosine + Orthophosphate (R01126, EC 3.1.3.5). Catalysed by 5'/3'-nucleotidase: WS86_08685.
Step 3: From the substrate of step 1: AMP <=> Adenosine. AMP + H2O <=> Adenosine + Orthophosphate (R00183, EC 3.1.3.5). Catalysed by 5'/3'-nucleotidase: WS86_08685.
Step 4: Adenosine <=> Inosine. Adenosine + H2O <=> Inosine + Ammonia (R01560, EC 3.5.4.4). Catalysed by purine-nucleoside/S-methyl-5'-thioadenosine phosphorylase / adenosine deaminase: WS86_08845.
Step 5: Inosine <=> Hypoxanthine. Inosine + Orthophosphate <=> Hypoxanthine + alpha-D-Ribose 1-phosphate (R01863, EC 2.4.2.1). Catalysed by purine-nucleoside/S-methyl-5'-thioadenosine phosphorylase / adenosine deaminase: WS86_08845.
Step 6: Hypoxanthine <=> Xanthine. Hypoxanthine + NAD+ + H2O <=> Xanthine + NADH + H+ (R01768, EC 1.17.1.4). Catalysed by xanthine dehydrogenase small subunit: WS86_04620; xanthine dehydrogenase large subunit: WS86_04625.
Step 7: Xanthine <=> Urate. Xanthine + NAD+ + H2O <=> Urate + NADH + H+ (R02103, EC 1.17.1.4). Catalysed by xanthine dehydrogenase small subunit: WS86_04620; xanthine dehydrogenase large subunit: WS86_04625.

## Guanine ribonucleotide biosynthesis, IMP => GDP,GTP (module M00050, complete in this genome)
Step 1: IMP <=> Xanthosine 5'-phosphate. IMP + NAD+ + H2O <=> Xanthosine 5'-phosphate + NADH + H+ (R01130, EC 1.1.1.205). Catalysed by IMP dehydrogenase: WS86_07855.
Step 2: Xanthosine 5'-phosphate <=> GMP. ATP + Xanthosine 5'-phosphate + Ammonia <=> AMP + Diphosphate + GMP (R01230, EC 6.3.5.2). Catalysed by GMP synthase (glutamine-hydrolysing): WS86_00825, guaA (WS86_07865). Alternatively: ATP + Xanthosine 5'-phosphate + L-Glutamine + H2O <=> AMP + Diphosphate + GMP + L-Glutamate (R01231, EC 6.3.5.2). Catalysed by GMP synthase (glutamine-hydrolysing): WS86_00825, guaA.
Step 3: GMP <=> GDP. ATP + GMP <=> ADP + GDP (R00332, EC 2.7.4.8). Catalysed by guanylate kinase: WS86_05490.
Step 4: GDP <=> GTP. ATP + GDP <=> ADP + GTP (R00330, EC 2.7.4.6). Catalysed by nucleoside-diphosphate kinase: WS86_08725.

## Pyrimidine ribonucleotide biosynthesis, UMP => UDP/UTP,CDP/CTP (module M00052, complete in this genome)
Step 1: UMP <=> UDP. ATP + UMP <=> ADP + UDP (R00158, EC 2.7.4.22). Catalysed by uridylate kinase: WS86_07710.
Step 2: UDP <=> UTP. ATP + UDP <=> ADP + UTP (R00156, EC 2.7.4.6). Catalysed by nucleoside-diphosphate kinase: WS86_08725.
Step 3: UTP <=> CTP. ATP + UTP + Ammonia <=> ADP + Orthophosphate + CTP (R00571, EC 6.3.4.2). Catalysed by CTP synthase: pyrG (WS86_07210). Alternatively: ATP + UTP + L-Glutamine + H2O <=> ADP + Orthophosphate + CTP + L-Glutamate (R00573, EC 6.3.4.2). Catalysed by CTP synthase: pyrG.
Step 4: CTP <=> CDP. ATP + CDP <=> ADP + CTP (R00570, EC 2.7.4.6). Catalysed by nucleoside-diphosphate kinase: WS86_08725.

## ADP-LDmanHep biosynthesis, sedoheptulose-7P => ADP-LDmanHep (module M00064, complete in this genome)
Step 1: Sedoheptulose 7-phosphate <=> D-glycero-beta-D-manno-Heptose 7-phosphate (R05645, EC 5.3.1.28). Catalysed by D-sedoheptulose 7-phosphate isomerase: WS86_01625.
Step 2: D-glycero-beta-D-manno-Heptose 7-phosphate <=> D-glycero-beta-D-manno-Heptose 1,7-bisphosphate. ATP + D-glycero-beta-D-manno-Heptose 7-phosphate <=> ADP + D-glycero-beta-D-manno-Heptose 1,7-bisphosphate (R05646, EC 2.7.1.167). Catalysed by D-glycero-beta-D-manno-heptose-7-phosphate kinase: WS86_04870, WS86_05795.
Step 3: D-glycero-beta-D-manno-Heptose 1,7-bisphosphate <=> D-glycero-beta-D-manno-Heptose 1-phosphate. D-glycero-beta-D-manno-Heptose 1,7-bisphosphate + H2O <=> D-glycero-beta-D-manno-Heptose 1-phosphate + Orthophosphate (R05647, EC 3.1.3.82). Catalysed by D-glycero-D-manno-heptose 1,7-bisphosphate phosphatase: WS86_15660.
Step 4: D-glycero-beta-D-manno-Heptose 1-phosphate <=> ADP-D-glycero-beta-D-manno-heptose. ATP + D-glycero-beta-D-manno-Heptose 1-phosphate <=> Diphosphate + ADP-D-glycero-beta-D-manno-heptose (R05644, EC 2.7.7.70). Catalysed by D-glycero-beta-D-manno-heptose 1-phosphate adenylyltransferase: WS86_16915.
Step 5: ADP-D-glycero-beta-D-manno-heptose <=> ADP-L-glycero-beta-D-manno-heptose (R05176, EC 5.1.3.20). Catalysed by ADP-L-glycero-D-manno-heptose 6-epimerase: WS86_05800.

## Tyrosine degradation, tyrosine => homogentisate (module M00044, complete in this genome)
Step 1: L-Tyrosine <=> 3-(4-Hydroxyphenyl)pyruvate. L-Tyrosine + 2-Oxoglutarate <=> 3-(4-Hydroxyphenyl)pyruvate + L-Glutamate (R00734, EC 2.6.1.1, 2.6.1.57, 2.6.1.9). Catalysed by aspartate aminotransferase: WS86_03980; histidinol-phosphate aminotransferase: WS86_02480, WS86_16270; aromatic-amino-acid transaminase: WS86_19215, WS86_20665, WS86_22810.
Step 2: 3-(4-Hydroxyphenyl)pyruvate <=> Homogentisate. 3-(4-Hydroxyphenyl)pyruvate + Oxygen <=> Homogentisate + CO2 (R02521, EC 1.13.11.27). Catalysed by 4-hydroxyphenylpyruvate dioxygenase: WS86_01900, WS86_24890.
Step 3: Homogentisate <=> 4-Maleylacetoacetate. Homogentisate + Oxygen <=> 4-Maleylacetoacetate (R02519, EC 1.13.11.5). Catalysed by homogentisate 1,2-dioxygenase: WS86_04560.
Step 4: 4-Maleylacetoacetate <=> 4-Fumarylacetoacetate (R03181, EC 5.2.1.2). Catalysed by maleylacetoacetate isomerase: WS86_16295.
Step 5: 4-Fumarylacetoacetate <=> Acetoacetate + Fumarate. Acetoacetate + Fumarate <=> 4-Fumarylacetoacetate + H2O (R01364, EC 3.7.1.2). Catalysed by fumarylacetoacetase: WS86_04565; fumarylacetoacetate (FAA) hydrolase: WS86_16940.

## Histidine degradation, histidine => N-formiminoglutamate => glutamate (module M00045, complete in this genome)
Step 1: L-Histidine <=> Urocanate. L-Histidine <=> Urocanate + Ammonia (R01168, EC 4.3.1.3). Catalysed by histidine ammonia-lyase: WS86_06785.
Step 2: Urocanate <=> 4-Imidazolone-5-propanoate. 4-Imidazolone-5-propanoate <=> Urocanate + H2O (R02914, EC 4.2.1.49). Catalysed by urocanate hydratase: WS86_06795.
Step 3: 4-Imidazolone-5-propanoate <=> N-Formimino-L-glutamate. 4-Imidazolone-5-propanoate + H2O <=> N-Formimino-L-glutamate (R02288, EC 3.5.2.7). Catalysed by imidazolonepropionase: WS86_06805.
Step 4: N-Formimino-L-glutamate <=> N-Formyl-L-glutamate. N-Formimino-L-glutamate + H2O <=> N-Formyl-L-glutamate + Ammonia (R02286, EC 3.5.3.13). Catalysed by formimidoylglutamate deiminase: WS86_06810.
Step 5: N-Formyl-L-glutamate <=> L-Glutamate. N-Formyl-L-glutamate + H2O <=> Formate + L-Glutamate (R00525, EC 3.5.1.68). Catalysed by N-formylglutamate deformylase: WS86_06815.

## Pantothenate biosynthesis, valine/L-aspartate => pantothenate (module M00119, complete in this genome)
Step 1: L-Valine <=> 3-Methyl-2-oxobutanoic acid. Reaction R01214 (WS86_15010, WS86_28150), as in step 5 of module M00019.
Step 2: 3-Methyl-2-oxobutanoic acid <=> 2-Dehydropantoate. 5,10-Methylenetetrahydrofolate + 3-Methyl-2-oxobutanoic acid + H2O <=> Tetrahydrofolate + 2-Dehydropantoate (R01226, EC 2.1.2.11). Catalysed by 3-methyl-2-oxobutanoate hydroxymethyltransferase: panB (WS86_04120).
Step 3: 2-Dehydropantoate <=> (R)-Pantoate. (R)-Pantoate + NADP+ <=> 2-Dehydropantoate + NADPH + H+ (R02472, EC 1.1.1.169). Catalysed by 2-dehydropantoate 2-reductase: WS86_08140, WS86_14530, WS86_14750.
Step 4: New starting compound: L-Aspartate <=> beta-Alanine. L-Aspartate <=> beta-Alanine + CO2 (R00489, EC 4.1.1.11). Catalysed by aspartate 1-decarboxylase: WS86_14065.
Step 5: (R)-Pantoate + beta-Alanine <=> Pantothenate. ATP + (R)-Pantoate + beta-Alanine <=> AMP + Diphosphate + Pantothenate (R02473, EC 6.3.2.1). Catalysed by pantoate--beta-alanine ligase: WS86_14060.

## Coenzyme A biosynthesis, pantothenate => CoA (module M00120, complete in this genome)
Step 1: Pantothenate <=> D-4'-Phosphopantothenate. ATP + Pantothenate <=> ADP + D-4'-Phosphopantothenate (R03018, EC 2.7.1.33). Catalysed by type III pantothenate kinase: WS86_16905.
Step 2: D-4'-Phosphopantothenate <=> (R)-4'-Phosphopantothenoyl-L-cysteine. CTP + D-4'-Phosphopantothenate + L-Cysteine <=> CMP + Diphosphate + (R)-4'-Phosphopantothenoyl-L-cysteine (R04231, EC 6.3.2.5). Catalysed by phosphopantothenoylcysteine decarboxylase / phosphopantothenate---cysteine ligase: WS86_14420.
Step 3: (R)-4'-Phosphopantothenoyl-L-cysteine <=> Pantetheine 4'-phosphate. (R)-4'-Phosphopantothenoyl-L-cysteine <=> Pantetheine 4'-phosphate + CO2 (R03269, EC 4.1.1.36). Catalysed by phosphopantothenoylcysteine decarboxylase / phosphopantothenate---cysteine ligase: WS86_14420.
Step 4: Pantetheine 4'-phosphate <=> Dephospho-CoA. ATP + Pantetheine 4'-phosphate <=> Diphosphate + Dephospho-CoA (R03035, EC 2.7.7.3). Catalysed by pantetheine-phosphate adenylyltransferase: WS86_16280.
Step 5: Dephospho-CoA <=> CoA. ATP + Dephospho-CoA <=> ADP + CoA (R00130, EC 2.7.1.24). Catalysed by dephospho-CoA kinase: WS86_03170.

## Biotin biosynthesis, pimeloyl-ACP/CoA => biotin (module M00123, complete in this genome)
Step 1: Pimeloyl-[acyl-carrier protein] <=> 8-Amino-7-oxononanoate. Pimeloyl-[acyl-carrier protein] + L-Alanine <=> 8-Amino-7-oxononanoate + Acyl-carrier protein + CO2 (R10124, EC 2.3.1.47). Catalysed by 8-amino-7-oxononanoate synthase: WS86_04265, WS86_17060.
Step 2: New starting compound: Pimeloyl-CoA <=> 8-Amino-7-oxononanoate. Pimeloyl-CoA + L-Alanine <=> 8-Amino-7-oxononanoate + CoA + CO2 (R03210, EC 2.3.1.47). Catalysed by 8-amino-7-oxononanoate synthase: WS86_04265, WS86_17060.
Step 3: 8-Amino-7-oxononanoate <=> 7,8-Diaminononanoate. S-Adenosyl-L-methionine + 8-Amino-7-oxononanoate <=> S-Adenosyl-4-methylthio-2-oxobutanoate + 7,8-Diaminononanoate (R03231, EC 2.6.1.62). Catalysed by adenosylmethionine---8-amino-7-oxononanoate aminotransferase: WS86_17055.
Step 4: 7,8-Diaminononanoate <=> Dethiobiotin. ATP + 7,8-Diaminononanoate + CO2 <=> ADP + Orthophosphate + Dethiobiotin (R03182, EC 6.3.3.3). Catalysed by dethiobiotin synthetase: WS86_17065.
Step 5: Dethiobiotin <=> Biotin. Dethiobiotin + Sulfur donor + 2 S-Adenosyl-L-methionine + 2 e- + 2 H+ <=> Biotin + 2 L-Methionine + 2 5'-Deoxyadenosine (R01078, EC 2.8.1.6). Catalysed by biotin synthase: WS86_17070.

## Homoprotocatechuate degradation, homoprotocatechuate => 2-oxohept-3-enedioate (module M00533, complete in this genome)
Step 1: 3,4-Dihydroxyphenylacetate <=> 2-Hydroxy-5-carboxymethylmuconate semialdehyde. 3,4-Dihydroxyphenylacetate + Oxygen <=> 2-Hydroxy-5-carboxymethylmuconate semialdehyde (R03303, EC 1.13.11.15). Catalysed by 3,4-dihydroxyphenylacetate 2,3-dioxygenase: WS86_22090.
Step 2: 2-Hydroxy-5-carboxymethylmuconate semialdehyde <=> 5-Carboxymethyl-2-hydroxymuconate. 2-Hydroxy-5-carboxymethylmuconate semialdehyde + NAD+ + H2O <=> 5-Carboxymethyl-2-hydroxymuconate + NADH + H+ (R04418, EC 1.2.1.60). Catalysed by 5-carboxymethyl-2-hydroxymuconic-semialdehyde dehydrogenase: WS86_22085.
Step 3: 5-Carboxymethyl-2-hydroxymuconate <=> 5-Carboxy-2-oxohept-3-enedioate (R04379, EC 5.3.3.10). Catalysed by 5-carboxymethyl-2-hydroxymuconate isomerase: WS86_22095.
Step 4: 5-Carboxy-2-oxohept-3-enedioate <=> 2-Hydroxyhepta-2,4-dienedioate. 5-Carboxy-2-oxohept-3-enedioate <=> 2-Hydroxyhepta-2,4-dienedioate + CO2 (R04380, EC 4.1.1.68). Catalysed by 5-oxopent-3-ene-1,2,5-tricarboxylate decarboxylase / 2-hydroxyhepta-2,4-diene-1,7-dioate isomerase: WS86_22075, WS86_22080.
Step 5: 2-Hydroxyhepta-2,4-dienedioate <=> 2-Oxohept-3-enedioate. 2-Oxohept-3-enedioate <=> 2-Hydroxyhepta-2,4-dienedioate (R04134, EC 5.3.3.-). Catalysed by 5-oxopent-3-ene-1,2,5-tricarboxylate decarboxylase / 2-hydroxyhepta-2,4-diene-1,7-dioate isomerase: WS86_22075, WS86_22080.

## Galactonate degradation, De Ley-Doudoroff pathway, galactonate => glycerate-3P (module M00552, complete in this genome)
Step 1: D-Galactonate <=> 2-Dehydro-3-deoxy-D-galactonate. D-Galactonate <=> 2-Dehydro-3-deoxy-D-galactonate + H2O (R03033, EC 4.2.1.6). Catalysed by galactonate dehydratase: WS86_15515.
Step 2: 2-Dehydro-3-deoxy-D-galactonate <=> 2-Dehydro-3-deoxy-6-phospho-D-galactonate. ATP + 2-Dehydro-3-deoxy-D-galactonate <=> ADP + 2-Dehydro-3-deoxy-6-phospho-D-galactonate (R03387, EC 2.7.1.58). Catalysed by 2-dehydro-3-deoxygalactonokinase: WS86_03375.
Step 3: 2-Dehydro-3-deoxy-6-phospho-D-galactonate <=> D-Glyceraldehyde 3-phosphate. 2-Dehydro-3-deoxy-6-phospho-D-galactonate <=> Pyruvate + D-Glyceraldehyde 3-phosphate (R01064, EC 4.1.2.21). Catalysed by 2-dehydro-3-deoxyphosphogalactonate aldolase: WS86_03380.
Step 4: D-Glyceraldehyde 3-phosphate <=> 3-Phospho-D-glyceroyl phosphate. Reaction R01061 (gapA), as in step 6 of module M00001.
Step 5: 3-Phospho-D-glyceroyl phosphate <=> 3-Phospho-D-glycerate. Reaction R01512 (WS86_14995), as in step 7 of module M00001.

## Arginine succinyltransferase pathway, arginine => glutamate (module M00879, complete in this genome)
Step 1: L-Arginine <=> N2-Succinyl-L-arginine. Succinyl-CoA + L-Arginine <=> CoA + N2-Succinyl-L-arginine (R00832, EC 2.3.1.109). Catalysed by arginine N-succinyltransferase: WS86_06545, WS86_06550.
Step 2: N2-Succinyl-L-arginine <=> N2-Succinyl-L-ornithine. N2-Succinyl-L-arginine + 2 H2O <=> N2-Succinyl-L-ornithine + CO2 + 2 Ammonia (R04189, EC 3.5.3.23). Catalysed by succinylarginine dihydrolase: WS86_06560.
